ROS detoxification in Listeria monocytogenes
Subsystem of Listeria_monocytogenes_SLCC_2378 (opencobra/cobratoolbox), a genome-scale metabolic model of Listeria monocytogenes. It holds 3 reactions and 4 genes.

- 2 H+ + 2 superoxide -> Hydrogen peroxide + O2 in the cytosol. Superoxide Dismutase (EC 1.15.1.1), encoded by 879088.6.peg.1460.
- Hydrogen peroxide + Reduced thioredoxin -> 2 H2O + Oxidized thioredoxin in the cytosol. hydrogen peroxide reductase (thioredoxin) (EC 1.11.1.15, 1.11.1.16), encoded by 879088.6.peg.1246 or 879088.6.peg.2857.
- 2 Hydrogen peroxide -> 2 H2O + O2 in the cytosol. Hydrogen-Peroxide:Hydrogen-Peroxide Oxidoreductase Ec:1.11.1.6, encoded by 879088.6.peg.2810.